L-aspartate degradation II (aerobic) in an organism or community that the file does not name
Subsystem of GCA_000012845.1 (dienerlab/2026_strain_course), a genome-scale metabolic model of an organism or community that the file does not name. It holds 4 reactions and 5 genes.

1. L-Glutamate:ammonia ligase (ADP-forming) (rxn00187_c0), EC 6.3.1.2
   ATP + L-Glutamate + NH3 → H+ + ADP + Phosphate + L-Glutamine  (cytosol)
   Genes: CP000140_1_327 or CP000140_1_3808

2. L-Aspartate ammonia-lyase (rxn00347_c0), EC 4.3.1.1
   L-Aspartate → NH3 + Fumarate  (cytosol)
   Genes: CP000140_1_2043 or CP000140_1_1681 or CP000140_1_592

3. glutamine synthetase, putative (rxn31278_c0), EC 6.3.1.2
   ATP + NH3 + Undecaprenyl-diphospho-N-acetylmuramoyl-(N-acetylglucosamine)-L-alanyl-D-glutamyl-L-lysyl-D-alanyl-D-alanine → H+ + ADP + Phosphate + Undecaprenyl-diphospho-N-acetylmuramoyl-(N-acetylglucosamine)-L-alanyl-D-glutaminyl-L-lysyl-D-alanyl-D-alanine  (cytosol)
   Genes: CP000140_1_327 or CP000140_1_3808

4. glutamine synthetase, putative (rxn31279_c0), EC 6.3.1.2
   ATP + NH3 + Undecaprenyl-diphospho-N-acetylmuramoyl--N-acetylglucosamine-L-ala-D-glu-meso-2-6-diaminopimeloyl-D-ala-D-ala → H+ + ADP + Phosphate + Undecaprenyl-diphospho-N-acetylmuramoyl-(N-acetylglucosamine)-L-alanyl-D-glutaminyl-meso-2,6-diaminopimeloyl-D-alanyl-D-alanine  (cytosol)
   Genes: CP000140_1_327 or CP000140_1_3808

Genes: CP000140_1_327, CP000140_1_3808, CP000140_1_2043, CP000140_1_1681, CP000140_1_592